Atrazine degradation in Campylobacter jejuni subsp jejuni NW
Subsystem of AGORA2 Campylobacter jejuni subsp jejuni NW, a genome-scale metabolic model of Campylobacter jejuni subsp jejuni NW, version 2.01. It holds 4 reactions and 3 genes.

reaction | equation | compartment | EC | gene rule | PMID
BUAMDH: biuret amidohydrolase | Biuret + H2O <=> Allophanate + Ammonium | cytosol | - | WP_002851936.1 or KW1_RS08255 | -
BURTADH: Biuret amidohydrolase | Biuret + H2O + H+ <=> CO2 + Ammonium + Urea | cytosol | - | KW1_RS08255 or WP_002851936.1 | -
EAHTZNEAH: 4-(Ethylamino)-2-hydroxy-6-(isopropylamino)-1,3,5-triazine ethylaminohydrolase | H2O + H+ + Hydroxyatrazine <=> Ethylamine + N-Isopropylammelide | cytosol | - | WP_002867705.1 | -
ETHAHISATEAH: 4-(Ethylamino)-2-hydroxy-6-(isopropylamino)-1,3,5-triazine ethylaminohydrolase | 2-Chloro-4-hydroxy-6-amino-1,3,5-triazine + H2O <=> Hydrochloric Acid + Ammelide | cytosol | - | WP_002867705.1 | -

Genes: WP_002851936.1, KW1_RS08255, WP_002867705.1